One subsystem of AGORA2 Vallitalea sp S15, a genome-scale metabolic model of Vallitalea sp S15, version 2.01: 15 reactions and 18 genes.

- O-Acetyl-L-homoserine + Hydrogen sulfide => Acetate + H+ + L-homocysteine in the cytosol. O-acetylhomoserine (thiol)-lyase (EC 2.5.1.49), encoded by C1Y58_RS15745.
- O-Acetyl-L-homoserine + Reduced thioredoxin + thiosulfate(2-) <=> Acetate + H+ + L-homocysteine + Sulfite + Oxidized thioredoxin in the cytosol. O-Acetyl-L-homoserine acetate-lyase (EC 2.5.1.49), encoded by C1Y58_RS15745.
- O-Acetyl-L-serine + Reduced thioredoxin + thiosulfate(2-) <=> Acetate + L-cysteine + H+ + Sulfite + Oxidized thioredoxin in the cytosol. cysteine synthase (Thiosulfate) (EC 2.5.1.47), encoded by C1Y58_RS17620 or C1Y58_RS11575.
- L-Methionine Sulfoxide + Reduced thioredoxin <=> H2O + L-methionine + Oxidized thioredoxin in the cytosol. L-methionine-S-oxide reductase, reversible (EC 1.8.4.13, 1.8.4.14), encoded by C1Y58_RS04500 or C1Y58_RS24730 or C1Y58_RS17955.
- ATP + H2O + L-methionine => S-Adenosyl-L-methionine + phosphate + Diphosphate in the cytosol. Methionine Adenosyltransferase (EC 2.5.1.6), encoded by C1Y58_RS15330.
- S-Adenosyl-L-methionine + DNA cytosine => S-Adenosyl-L-homocysteine + DNA 5-methylcytosine + H+ in the cytosol. S-Adenosyl-L-methionine DNA cytosine-5--methyltransferase, encoded by C1Y58_RS07170.
- S-Adenosyl-L-homocysteine + H2O <=> Adenosine + L-homocysteine in the cytosol. Adenosylhomocysteinase (EC 3.3.1.1), encoded by C1Y58_RS12105.
- 5-Methyltetrahydrofolate + L-homocysteine <=> H+ + L-methionine + 5,6,7,8-Tetrahydrofolate in the cytosol. 5-MethyltetrahydrofolateL-homocysteine S-methyltransferase (EC 2.1.1.13), encoded by C1Y58_RS20405 or C1Y58_RS07300.
- S-Adenosyl-L-homocysteine + H2O <=> Adenine + S-Ribosyl-L-homocysteine in the cytosol. S-adenosylhomocysteine nucleosidase reversible (EC 3.2.2.9), encoded by (C1Y58_RS14445 or C1Y58_RS25125) and (C1Y58_RS14445 or C1Y58_RS25125).
- S-Ribosyl-L-homocysteine => 4,5-dihydroxy-2,3-pentanedione + L-homocysteine in the cytosol. S-ribosylhomocysteine cleavage enzyme (EC 4.4.1.21), encoded by C1Y58_RS01640.
- L-homoserine + Succinyl-CoA => CoA + O-Succinyl-L-homoserine in the cytosol. homoserine O-succinyltransferase (EC 2.3.1.46), encoded by C1Y58_RS06190.
- Hydrogen sulfide + O-Succinyl-L-homoserine => H+ + L-homocysteine + Succinate in the cytosol. O-succinylhomoserine lyase (H2S), irreversible (EC 4.2.99.9), encoded by C1Y58_RS15745.
- Acetyl-CoA + L-serine => O-Acetyl-L-serine + CoA in the cytosol. Serine acetyltransferase (EC 2.3.1.30), encoded by C1Y58_RS00595.
- O-Acetyl-L-serine + Hydrogen sulfide => Acetate + L-cysteine + H+ in the cytosol. cysteine synthase (EC 2.5.1.47), encoded by C1Y58_RS11575 or C1Y58_RS17620.
- L-serine => Ammonium + Pyruvate in the cytosol. L-Serine Ammonia-Lyase Ec:4.3.1.17, encoded by C1Y58_RS01750 and C1Y58_RS01755.

Subsystem: Methionine and cysteine metabolism